A KEGG organism pathway
Organism: Trinickia caryophylli (Prokaryotes > Bacteria > Betaproteobacteria > Trinickia) (part 2 of 10)
Genes are placed on KEGG's reference pathway by orthology. The organism may not use every step.

Reaction sequence 6:
10) 1-(5'-Phosphoribosyl)-5-amino-4-imidazolecarboxamide <=> 1-(5'-Phosphoribosyl)-5-formamido-4-imidazolecarboxamide. 10-Formyltetrahydrofolate + 1-(5'-Phosphoribosyl)-5-amino-4-imidazolecarboxamide <=> Tetrahydrofolate + 1-(5'-Phosphoribosyl)-5-formamido-4-imidazolecarboxamide (R04560, EC 2.1.2.3). Catalysed by phosphoribosylaminoimidazolecarboxamide formyltransferase / IMP cyclohydrolase: purH (U0034_06360).
11) 1-(5'-Phosphoribosyl)-5-formamido-4-imidazolecarboxamide <=> IMP. IMP + H2O <=> 1-(5'-Phosphoribosyl)-5-formamido-4-imidazolecarboxamide (R01127, EC 3.5.4.10). Catalysed by phosphoribosylaminoimidazolecarboxamide formyltransferase / IMP cyclohydrolase: purH.

Reaction sequence 7:
1) beta-D-Glucose 6-phosphate <=> D-Glucono-1,5-lactone 6-phosphate. beta-D-Glucose 6-phosphate + NADP+ <=> D-Glucono-1,5-lactone 6-phosphate + NADPH + H+ (R02736, EC 1.1.1.363, 1.1.1.49). Catalysed by glucose-6-phosphate 1-dehydrogenase: zwf (U0034_04515). Alternatively: beta-D-Glucose 6-phosphate + NAD+ <=> D-Glucono-1,5-lactone 6-phosphate + NADH + H+ (R10907, EC 1.1.1.363). Catalysed by glucose-6-phosphate 1-dehydrogenase: zwf.
2) D-Glucono-1,5-lactone 6-phosphate <=> 6-Phospho-D-gluconate. D-Glucono-1,5-lactone 6-phosphate + H2O <=> 6-Phospho-D-gluconate (R02035, EC 3.1.1.31). Catalysed by 6-phosphogluconolactonase: pgl (U0034_04520); 6-phosphogluconolactonase: U0034_05135, U0034_15050, U0034_28550.
3) 6-Phospho-D-gluconate <=> D-Ribulose 5-phosphate. 6-Phospho-D-gluconate + NADP+ <=> D-Ribulose 5-phosphate + CO2 + NADPH + H+ (R01528, EC 1.1.1.44). Catalysed by 6-phosphogluconate dehydrogenase: gndA (U0034_23105). Alternatively: 6-Phospho-D-gluconate + NAD+ <=> D-Ribulose 5-phosphate + CO2 + NADH + H+ (R10221, EC 1.1.1.343). Catalysed by 6-phosphogluconate dehydrogenase: gndA.
4) D-Ribulose 5-phosphate <=> D-Xylulose 5-phosphate. Reaction R01529 (rpe), as in step 13 of reaction sequence 3.
5) From the product of step 3: D-Ribulose 5-phosphate <=> D-Ribose 5-phosphate. Reaction R01056 (rpiA), as in step 12 of reaction sequence 3.
6) D-Ribose 5-phosphate + D-Xylulose 5-phosphate <=> Sedoheptulose 7-phosphate + D-Glyceraldehyde 3-phosphate. Reaction R01641 (U0034_03665, U0034_03670, tkt), as in step 11 of reaction sequence 3.
7) Sedoheptulose 7-phosphate + D-Glyceraldehyde 3-phosphate <=> D-Erythrose 4-phosphate + D-Fructose 6-phosphate. Reaction R08575 (tal), as in step 9 of reaction sequence 3.
8) D-Erythrose 4-phosphate + D-Xylulose 5-phosphate <=> D-Fructose 6-phosphate + D-Glyceraldehyde 3-phosphate. Reaction R01067 (U0034_03665, U0034_03670, tkt), as in step 7 of reaction sequence 3.
9) D-Fructose 6-phosphate <=> alpha-D-Glucose 6-phosphate. alpha-D-Glucose 6-phosphate <=> D-Fructose 6-phosphate (R13199, EC 5.3.1.9). Catalysed by glucose-6-phosphate isomerase: pgi (U0034_00675).
10) alpha-D-Glucose 6-phosphate <=> beta-D-Glucose 6-phosphate (R02739, EC 5.3.1.9). Catalysed by glucose-6-phosphate isomerase: pgi.

Reaction sequence 8:
1) Pyruvate <=> (S)-2-Acetolactate. (S)-2-Acetolactate + CO2 <=> 2 Pyruvate (R00226, EC 2.2.1.6). Catalysed by acetolactate synthase I/II/III large subunit: U0034_06165, U0034_09570, U0034_15360, U0034_28525, U0034_28625; acetolactate synthase I/III small subunit: ilvN (U0034_15365).
2) (S)-2-Acetolactate <=> 3-Hydroxy-3-methyl-2-oxobutanoic acid (R05071, EC 1.1.1.86). Catalysed by ketol-acid reductoisomerase: ilvC (U0034_15370).
3) 3-Hydroxy-3-methyl-2-oxobutanoic acid => (R)-2,3-Dihydroxy-3-methylbutanoate. (R)-2,3-Dihydroxy-3-methylbutanoate + NADP+ <=> 3-Hydroxy-3-methyl-2-oxobutanoic acid + NADPH + H+ (R04440, EC 1.1.1.86). Catalysed by ketol-acid reductoisomerase: ilvC.
- Alternative to steps 2-3: (S)-2-Acetolactate => (R)-2,3-Dihydroxy-3-methylbutanoate. (R)-2,3-Dihydroxy-3-methylbutanoate + NADP+ <=> (S)-2-Acetolactate + NADPH + H+ (R04439, EC 1.1.1.86). Catalysed by ketol-acid reductoisomerase: ilvC.
4) (R)-2,3-Dihydroxy-3-methylbutanoate <=> 3-Methyl-2-oxobutanoic acid. (R)-2,3-Dihydroxy-3-methylbutanoate <=> 3-Methyl-2-oxobutanoic acid + H2O (R04441, EC 4.2.1.9). Catalysed by dihydroxy-acid dehydratase: ilvD (U0034_09650), ilvD (U0034_14345).
5) 3-Methyl-2-oxobutanoic acid <=> L-Valine. L-Valine + 2-Oxoglutarate <=> 3-Methyl-2-oxobutanoic acid + L-Glutamate (R01214, EC 2.6.1.42). Catalysed by branched-chain amino acid aminotransferase: U0034_08635, U0034_13155.
6) New starting compound: 2-Oxobutanoate <=> (S)-2-Aceto-2-hydroxybutanoate. Pyruvate + 2-Oxobutanoate <=> (S)-2-Aceto-2-hydroxybutanoate + CO2 (R08648, EC 2.2.1.6). Catalysed by acetolactate synthase I/II/III large subunit: U0034_06165, U0034_09570, U0034_15360, U0034_28525, U0034_28625; acetolactate synthase I/III small subunit: ilvN.
7) (S)-2-Aceto-2-hydroxybutanoate <=> (R)-3-Hydroxy-3-methyl-2-oxopentanoate (R05069, EC 1.1.1.86). Catalysed by ketol-acid reductoisomerase: ilvC.
8) (R)-3-Hydroxy-3-methyl-2-oxopentanoate => (R)-2,3-Dihydroxy-3-methylpentanoate. (R)-2,3-Dihydroxy-3-methylpentanoate + NADP+ <=> (R)-3-Hydroxy-3-methyl-2-oxopentanoate + NADPH + H+ (R05068, EC 1.1.1.86). Catalysed by ketol-acid reductoisomerase: ilvC.
9) (R)-2,3-Dihydroxy-3-methylpentanoate <=> (S)-3-Methyl-2-oxopentanoic acid. (R)-2,3-Dihydroxy-3-methylpentanoate <=> (S)-3-Methyl-2-oxopentanoic acid + H2O (R05070, EC 4.2.1.9). Catalysed by dihydroxy-acid dehydratase: ilvD.
10) (S)-3-Methyl-2-oxopentanoic acid <=> L-Isoleucine. L-Isoleucine + 2-Oxoglutarate <=> (S)-3-Methyl-2-oxopentanoic acid + L-Glutamate (R02199, EC 2.6.1.42). Catalysed by branched-chain amino acid aminotransferase: U0034_08635, U0034_13155.

Reaction sequence 9:
1) L-Glutamate <=> L-Glutamyl-tRNA(Glu). tRNA(Glu) + L-Glutamate + ATP <=> L-Glutamyl-tRNA(Glu) + Diphosphate + AMP (R05578, EC 6.1.1.17). Catalysed by glutamyl-tRNA synthetase: gltX (U0034_02080).
2) L-Glutamyl-tRNA(Glu) <=> (S)-4-Amino-5-oxopentanoate. L-Glutamyl-tRNA(Glu) + NADPH + H+ <=> (S)-4-Amino-5-oxopentanoate + tRNA(Glu) + NADP+ (R04109, EC 1.2.1.70). Catalysed by glutamyl-tRNA reductase: hemA (U0034_07170).
3) (S)-4-Amino-5-oxopentanoate <=> 5-Aminolevulinate. 5-Aminolevulinate <=> (S)-4-Amino-5-oxopentanoate (R02272, EC 5.4.3.8). Catalysed by glutamate-1-semialdehyde 2,1-aminomutase: hemL (U0034_04540).
4) 5-Aminolevulinate <=> Porphobilinogen. 2 5-Aminolevulinate <=> Porphobilinogen + 2 H2O (R00036, EC 4.2.1.24). Catalysed by porphobilinogen synthase: hemB (U0034_07930).
5) Porphobilinogen <=> Hydroxymethylbilane. 4 Porphobilinogen + H2O <=> Hydroxymethylbilane + 4 Ammonia (R00084, EC 2.5.1.61). Catalysed by hydroxymethylbilane synthase: hemC (U0034_14550).
6) Hydroxymethylbilane <=> Uroporphyrinogen III. Hydroxymethylbilane <=> Uroporphyrinogen III + H2O (R03165, EC 4.2.1.75). Catalysed by uroporphyrinogen III methyltransferase / synthase: hemDX (U0034_14555).
7) Uroporphyrinogen III <=> Coproporphyrinogen III. Uroporphyrinogen III <=> Coproporphyrinogen III + 4 CO2 (R03197, EC 4.1.1.37). Catalysed by uroporphyrinogen decarboxylase: hemE (U0034_09880).
8) Coproporphyrinogen III <=> Protoporphyrinogen IX. Coproporphyrinogen III + Oxygen <=> Protoporphyrinogen IX + 2 CO2 + 2 H2O (R03220, EC 1.3.3.3). Catalysed by coproporphyrinogen III oxidase: hemF (U0034_15240). Alternatively: Coproporphyrinogen III + 2 S-Adenosyl-L-methionine <=> Protoporphyrinogen IX + 2 CO2 + 2 L-Methionine + 2 5'-Deoxyadenosine (R06895, EC 1.3.98.3). Catalysed by oxygen-independent coproporphyrinogen III oxidase: hemN (U0034_23965).
9) Protoporphyrinogen IX <=> Protoporphyrin. Protoporphyrinogen IX + 3 Acceptor <=> Protoporphyrin + 3 Reduced acceptor (R12605, EC 1.3.99.-). Catalysed by protoporphyrinogen IX oxidase: U0034_06525.
10) Protoporphyrin <=> Heme. Protoporphyrin + Fe2+ <=> Heme + 2 H+ (R00310, EC 4.98.1.1). Catalysed by protoporphyrin/coproporphyrin ferrochelatase: hemH (U0034_06020).

Reaction sequence 10:
1) alpha-D-Glucose <=> alpha-D-Glucose 6-phosphate. ATP + alpha-D-Glucose <=> ADP + alpha-D-Glucose 6-phosphate (R01786, EC 2.7.1.2). Catalysed by glucokinase: U0034_04525.
2) alpha-D-Glucose 6-phosphate <=> D-Fructose 6-phosphate. Reaction R13199 (pgi), as in step 9 of reaction sequence 7.
3) D-Fructose 6-phosphate <=> D-Fructose 1,6-bisphosphate. ATP + D-Fructose 6-phosphate <=> ADP + D-Fructose 1,6-bisphosphate (R00756, EC 2.7.1.11). Catalysed by 6-phosphofructokinase 2: U0034_21615.
4) D-Fructose 1,6-bisphosphate <=> Glycerone phosphate + D-Glyceraldehyde 3-phosphate. Reaction R01068 (U0034_08450, fba), as in step 5 of reaction sequence 3.
5) Glycerone phosphate <=> D-Glyceraldehyde 3-phosphate. Reaction R01015 (tpiA), as in step 4 of reaction sequence 3.
6) D-Glyceraldehyde 3-phosphate <=> 3-Phospho-D-glyceroyl phosphate. Reaction R01061 (gap), as in step 3 of reaction sequence 3.
7) 3-Phospho-D-glyceroyl phosphate <=> 3-Phospho-D-glycerate. Reaction R01512 (U0034_13320), as in step 2 of reaction sequence 3.
8) 3-Phospho-D-glycerate <=> 2-Phospho-D-glycerate. 2-Phospho-D-glycerate <=> 3-Phospho-D-glycerate (R01518, EC 5.4.2.11). Catalysed by 2,3-bisphosphoglycerate-dependent phosphoglycerate mutase: gpmA (U0034_11910); 2,3-bisphosphoglycerate-dependent phosphoglycerate mutase: U0034_06395.
9) 2-Phospho-D-glycerate <=> Phosphoenolpyruvate. 2-Phospho-D-glycerate <=> Phosphoenolpyruvate + H2O (R00658, EC 4.2.1.11). Catalysed by enolase 1/2/3: eno (U0034_02695).
10) Phosphoenolpyruvate <=> Pyruvate. ATP + Pyruvate <=> ADP + Phosphoenolpyruvate (R00200, EC 2.7.1.40). Catalysed by pyruvate kinase: pyk (U0034_13325), pyk (U0034_26340).

Reaction sequence 11:
1) L-Aspartate <=> 4-Phospho-L-aspartate. ATP + L-Aspartate <=> ADP + 4-Phospho-L-aspartate (R00480, EC 2.7.2.4). Catalysed by aspartate kinase: U0034_02430.
2) 4-Phospho-L-aspartate <=> L-Aspartate 4-semialdehyde. L-Aspartate 4-semialdehyde + Orthophosphate + NADP+ <=> 4-Phospho-L-aspartate + NADPH + H+ (R02291, EC 1.2.1.11). Catalysed by aspartate-semialdehyde dehydrogenase: asd (U0034_27035).
3) L-Aspartate 4-semialdehyde <=> (2S,4S)-4-Hydroxy-2,3,4,5-tetrahydrodipicolinate. L-Aspartate 4-semialdehyde + Pyruvate <=> (2S,4S)-4-Hydroxy-2,3,4,5-tetrahydrodipicolinate + H2O (R10147, EC 4.3.3.7). Catalysed by 4-hydroxy-tetrahydrodipicolinate synthase: dapA (U0034_02635), U0034_21245, U0034_26560, dapA (U0034_28565), dapA (U0034_29100).
4) (2S,4S)-4-Hydroxy-2,3,4,5-tetrahydrodipicolinate <=> 2,3,4,5-Tetrahydrodipicolinate. 2,3,4,5-Tetrahydrodipicolinate + NAD+ + H2O <=> (2S,4S)-4-Hydroxy-2,3,4,5-tetrahydrodipicolinate + NADH + H+ (R04198, EC 1.17.1.8). Catalysed by 4-hydroxy-tetrahydrodipicolinate reductase: dapB (U0034_06560). Alternatively: 2,3,4,5-Tetrahydrodipicolinate + NADP+ + H2O <=> (2S,4S)-4-Hydroxy-2,3,4,5-tetrahydrodipicolinate + NADPH + H+ (R04199, EC 1.17.1.8). Catalysed by 4-hydroxy-tetrahydrodipicolinate reductase: dapB.
5) 2,3,4,5-Tetrahydrodipicolinate <=> N-Succinyl-2-L-amino-6-oxoheptanedioate. Succinyl-CoA + 2,3,4,5-Tetrahydrodipicolinate + H2O <=> CoA + N-Succinyl-2-L-amino-6-oxoheptanedioate (R04365, EC 2.3.1.117). Catalysed by 2,3,4,5-tetrahydropyridine-2,6-dicarboxylate N-succinyltransferase: dapD (U0034_01810).
6) N-Succinyl-2-L-amino-6-oxoheptanedioate <=> N-Succinyl-LL-2,6-diaminoheptanedioate. N-Succinyl-LL-2,6-diaminoheptanedioate + 2-Oxoglutarate <=> N-Succinyl-2-L-amino-6-oxoheptanedioate + L-Glutamate (R04475, EC 2.6.1.17). Catalysed by acetylornithine/N-succinyldiaminopimelate aminotransferase: U0034_14070; N-succinyldiaminopimelate aminotransferase: dapC (U0034_01805).
7) N-Succinyl-LL-2,6-diaminoheptanedioate <=> LL-2,6-Diaminoheptanedioate. N-Succinyl-LL-2,6-diaminoheptanedioate + H2O <=> Succinate + LL-2,6-Diaminoheptanedioate (R02734, EC 3.5.1.18). Catalysed by succinyl-diaminopimelate desuccinylase: dapE (U0034_01820).
8) LL-2,6-Diaminoheptanedioate <=> meso-2,6-Diaminoheptanedioate (R02735, EC 5.1.1.7). Catalysed by diaminopimelate epimerase: dapF (U0034_10820).
9) meso-2,6-Diaminoheptanedioate <=> L-Lysine. meso-2,6-Diaminoheptanedioate <=> L-Lysine + CO2 (R00451, EC 4.1.1.20). Catalysed by diaminopimelate decarboxylase: lysA (U0034_07895), U0034_20800, U0034_25950.

Reaction sequence 12:
1) Cob(II)yrinate a,c diamide <=> Adenosyl cobyrinate a,c diamide. 2 ATP + 2 Cob(II)yrinate a,c diamide + [Reduced NADPH---hemoprotein reductase] <=> 2 Triphosphate + 2 Adenosyl cobyrinate a,c diamide + [Oxidized NADPH---hemoprotein reductase] (R12184, EC 2.5.1.17). Catalysed by cob(I)alamin adenosyltransferase: U0034_06070; cob(I)alamin adenosyltransferase: cobO (U0034_19510).
2) Adenosyl cobyrinate a,c diamide <=> Adenosyl cobyrinate hexaamide. Adenosyl cobyrinate a,c diamide + 4 L-Glutamine + 4 ATP + 4 H2O <=> Adenosyl cobyrinate hexaamide + 4 L-Glutamate + 4 Orthophosphate + 4 ADP (R05225, EC 6.3.5.10). Catalysed by adenosylcobyric acid synthase: U0034_26115.
3) Adenosyl cobyrinate hexaamide <=> Adenosyl cobinamide. ATP + Adenosyl cobyrinate hexaamide + (R)-1-Aminopropan-2-ol <=> ADP + Orthophosphate + Adenosyl cobinamide (R07302, EC 6.3.1.10). Catalysed by cobalamin biosynthesis protein CobC: cobD (U0034_26125); adenosylcobinamide-phosphate synthase: U0034_15650, U0034_26120.
4) Adenosyl cobinamide <=> Adenosyl cobinamide phosphate. Adenosyl cobinamide + ATP <=> Adenosyl cobinamide phosphate + ADP (R05221, EC 2.7.1.156). Catalysed by adenosylcobinamide kinase / adenosylcobinamide-phosphate guanylyltransferase: cobU (U0034_14420). Alternatively: Adenosyl cobinamide + GTP <=> Adenosyl cobinamide phosphate + GDP (R06558, EC 2.7.1.156). Catalysed by adenosylcobinamide kinase / adenosylcobinamide-phosphate guanylyltransferase: cobU.
- Alternative to steps 3-4: Adenosyl cobyrinate hexaamide <=> Adenosyl cobinamide phosphate. Adenosyl cobyrinate hexaamide + D-1-Aminopropan-2-ol O-phosphate + ATP <=> Adenosyl cobinamide phosphate + ADP + Orthophosphate (R06529, EC 6.3.1.10). Catalysed by cobalamin biosynthesis protein CobC: cobD; adenosylcobinamide-phosphate synthase: U0034_15650, U0034_26120.
5) Adenosyl cobinamide phosphate <=> Adenosine-GDP-cobinamide. Adenosyl cobinamide phosphate + GTP <=> Adenosine-GDP-cobinamide + Diphosphate (R05222, EC 2.7.7.62). Catalysed by adenosylcobinamide kinase / adenosylcobinamide-phosphate guanylyltransferase: cobU.
6) New starting compound: Dimethylbenzimidazole <=> N1-(5-Phospho-alpha-D-ribosyl)-5,6-dimethylbenzimidazole. Nicotinate D-ribonucleotide + Dimethylbenzimidazole <=> Nicotinate + N1-(5-Phospho-alpha-D-ribosyl)-5,6-dimethylbenzimidazole + H+ (R04148, EC 2.4.2.21). Catalysed by nicotinate-nucleotide--dimethylbenzimidazole phosphoribosyltransferase: cobT (U0034_14400).
7) N1-(5-Phospho-alpha-D-ribosyl)-5,6-dimethylbenzimidazole <=> alpha-Ribazole. N1-(5-Phospho-alpha-D-ribosyl)-5,6-dimethylbenzimidazole + H2O <=> alpha-Ribazole + Orthophosphate (R04594, EC 3.1.3.73). Catalysed by alpha-ribazole phosphatase: U0034_14410.
8) Adenosine-GDP-cobinamide + alpha-Ribazole <=> Cobamide coenzyme. Cobamide coenzyme + GMP <=> Adenosine-GDP-cobinamide + alpha-Ribazole (R05223, EC 2.7.8.26). Catalysed by adenosylcobinamide-GDP ribazoletransferase: U0034_14405.

Reaction sequence 13 (genes listed for only part of it):
1) 5-Phospho-alpha-D-ribose 1-diphosphate <=> 1-(5-Phospho-D-ribosyl)-ATP. 1-(5-Phospho-D-ribosyl)-ATP + Diphosphate <=> ATP + 5-Phospho-alpha-D-ribose 1-diphosphate (R01071, EC 2.4.2.17). Catalysed by ATP phosphoribosyltransferase: hisG (U0034_07610); ATP phosphoribosyltransferase regulatory subunit: U0034_00075.
2) 1-(5-Phospho-D-ribosyl)-ATP <=> Phosphoribosyl-AMP. 1-(5-Phospho-D-ribosyl)-ATP + H2O <=> Phosphoribosyl-AMP + Diphosphate (R04035, EC 3.6.1.31). Catalysed by phosphoribosyl-ATP pyrophosphohydrolase: U0034_07565.
3) Phosphoribosyl-AMP <=> 5-(5-Phospho-D-ribosylaminoformimino)-1-(5-phosphoribosyl)-imidazole-4-carboxamide. Phosphoribosyl-AMP + H2O <=> 5-(5-Phospho-D-ribosylaminoformimino)-1-(5-phosphoribosyl)-imidazole-4-carboxamide (R04037, EC 3.5.4.19). Catalysed by phosphoribosyl-AMP cyclohydrolase: hisI (U0034_07570).
4) 5-(5-Phospho-D-ribosylaminoformimino)-1-(5-phosphoribosyl)-imidazole-4-carboxamide <=> N-(5'-Phospho-D-1'-ribulosylformimino)-5-amino-1-(5''-phospho-D-ribosyl)-4-imidazolecarboxamide (R04640, EC 5.3.1.16). Catalysed by phosphoribosylformimino-5-aminoimidazole carboxamide ribotide isomerase: hisA (U0034_07580), U0034_17420.
5) N-(5'-Phospho-D-1'-ribulosylformimino)-5-amino-1-(5''-phospho-D-ribosyl)-4-imidazolecarboxamide <=> D-erythro-1-(Imidazol-4-yl)glycerol 3-phosphate. N-(5'-Phospho-D-1'-ribulosylformimino)-5-amino-1-(5''-phospho-D-ribosyl)-4-imidazolecarboxamide + L-Glutamine <=> D-erythro-1-(Imidazol-4-yl)glycerol 3-phosphate + 1-(5'-Phosphoribosyl)-5-amino-4-imidazolecarboxamide + L-Glutamate (R04558, EC 4.3.2.10). Catalysed by imidazole glycerol-phosphate synthase subunit HisF: hisF (U0034_07575); imidazole glycerol-phosphate synthase subunit HisH: hisH (U0034_07585).
6) D-erythro-1-(Imidazol-4-yl)glycerol 3-phosphate <=> 3-(Imidazol-4-yl)-2-oxopropyl phosphate. D-erythro-1-(Imidazol-4-yl)glycerol 3-phosphate <=> 3-(Imidazol-4-yl)-2-oxopropyl phosphate + H2O (R03457, EC 4.2.1.19). Catalysed by imidazoleglycerol-phosphate dehydratase: hisB (U0034_07595).
7) 3-(Imidazol-4-yl)-2-oxopropyl phosphate <=> L-Histidinol phosphate. L-Histidinol phosphate + 2-Oxoglutarate <=> 3-(Imidazol-4-yl)-2-oxopropyl phosphate + L-Glutamate (R03243, EC 2.6.1.9). Catalysed by histidinol-phosphate aminotransferase: U0034_02355, hisC (U0034_07600), hisC (U0034_12090), hisC (U0034_16165).
8) L-Histidinol phosphate <=> L-Histidinol. Reaction R03013. No gene is listed for this step.
9) L-Histidinol <=> L-Histidinal. L-Histidinol + NAD+ <=> L-Histidinal + NADH + H+ (R03012, EC 1.1.1.23). Catalysed by histidinol dehydrogenase: hisD (U0034_07605).
10) L-Histidinal <=> L-Histidine. L-Histidinal + H2O + NAD+ <=> L-Histidine + NADH + H+ (R01163, EC 1.1.1.23). Catalysed by histidinol dehydrogenase: hisD.

Reaction sequence 14:
1) L-Leucine <=> 4-Methyl-2-oxopentanoate. L-Leucine + 2-Oxoglutarate <=> 4-Methyl-2-oxopentanoate + L-Glutamate (R01090, EC 2.6.1.42). Catalysed by branched-chain amino acid aminotransferase: U0034_08635, U0034_13155.
2) 4-Methyl-2-oxopentanoate + Enzyme N6-(lipoyl)lysine => [Dihydrolipoyllysine-residue (2-methylpropanoyl)transferase] S-(3-methylbutanoyl)dihydrolipoyllysine. 4-Methyl-2-oxopentanoate + Thiamin diphosphate <=> 3-Methyl-1-hydroxybutyl-ThPP + CO2 (R07601, EC 1.2.4.4). Catalysed by 2-oxoisovalerate dehydrogenase E1 component subunit alpha: pdhA (U0034_28365); 2-oxoisovalerate dehydrogenase E1 component subunit beta: U0034_28360. Then: 3-Methyl-1-hydroxybutyl-ThPP + Enzyme N6-(lipoyl)lysine <=> [Dihydrolipoyllysine-residue (2-methylpropanoyl)transferase] S-(3-methylbutanoyl)dihydrolipoyllysine + Thiamin diphosphate (R07602, EC 1.2.4.4). Catalysed by 2-oxoisovalerate dehydrogenase E1 component subunit alpha: pdhA; 2-oxoisovalerate dehydrogenase E1 component subunit beta: U0034_28360.
3) [Dihydrolipoyllysine-residue (2-methylpropanoyl)transferase] S-(3-methylbutanoyl)dihydrolipoyllysine <=> 3-Methylbutanoyl-CoA + Enzyme N6-(dihydrolipoyl)lysine. 3-Methylbutanoyl-CoA + Enzyme N6-(dihydrolipoyl)lysine <=> CoA + [Dihydrolipoyllysine-residue (2-methylpropanoyl)transferase] S-(3-methylbutanoyl)dihydrolipoyllysine (R04097, EC 2.3.1.168). Catalysed by 2-oxoisovalerate dehydrogenase E2 component (dihydrolipoyl transacylase): U0034_28355.
4) Enzyme N6-(dihydrolipoyl)lysine <=> Enzyme N6-(lipoyl)lysine. Reaction R07618 (lpdA), as in step 6 of reaction sequence 4.
5) From the product of step 3: 3-Methylbutanoyl-CoA <=> 3-Methylcrotonyl-CoA. 3-Methylbutanoyl-CoA + FAD <=> 3-Methylcrotonyl-CoA + FADH2 (R04095, EC 1.3.8.4, 1.3.8.7). Catalysed by acyl-CoA dehydrogenase: U0034_15530, U0034_25935; isovaleryl-CoA dehydrogenase: U0034_28805.
6) 3-Methylcrotonyl-CoA <=> 3-Methylglutaconyl-CoA. ATP + 3-Methylcrotonyl-CoA + HCO3- <=> ADP + Orthophosphate + 3-Methylglutaconyl-CoA (R04138, EC 6.4.1.4). Catalysed by 3-methylcrotonyl-CoA carboxylase alpha subunit: U0034_28820; 3-methylcrotonyl-CoA carboxylase beta subunit: U0034_28810.
7) 3-Methylglutaconyl-CoA <=> (S)-3-Hydroxy-3-methylglutaryl-CoA. (S)-3-Hydroxy-3-methylglutaryl-CoA <=> 3-Methylglutaconyl-CoA + H2O (R02085, EC 4.2.1.18). Catalysed by methylglutaconyl-CoA hydratase: U0034_28815.
8) (S)-3-Hydroxy-3-methylglutaryl-CoA <=> Acetoacetate. (S)-3-Hydroxy-3-methylglutaryl-CoA <=> Acetyl-CoA + Acetoacetate (R01360, EC 4.1.3.4). Catalysed by hydroxymethylglutaryl-CoA lyase: U0034_11490.

Reaction sequence 15:
1) Oxaloacetate <=> Phosphoenolpyruvate. GTP + Oxaloacetate <=> GDP + Phosphoenolpyruvate + CO2 (R00431, EC 4.1.1.32). Catalysed by phosphoenolpyruvate carboxykinase (GTP): U0034_10545. Alternatively: ITP + Oxaloacetate <=> IDP + Phosphoenolpyruvate + CO2 (R00726, EC 4.1.1.32). Catalysed by phosphoenolpyruvate carboxykinase (GTP): U0034_10545.
2) Phosphoenolpyruvate <=> 2-Phospho-D-glycerate. Reaction R00658 (eno), as in step 9 of reaction sequence 10.
3) 2-Phospho-D-glycerate <=> 3-Phospho-D-glycerate. Reaction R01518 (gpmA, U0034_06395), as in step 8 of reaction sequence 10.
4) 3-Phospho-D-glycerate <=> 3-Phospho-D-glyceroyl phosphate. Reaction R01512 (U0034_13320), as in step 2 of reaction sequence 3.
5) 3-Phospho-D-glyceroyl phosphate <=> D-Glyceraldehyde 3-phosphate. Reaction R01061 (gap), as in step 3 of reaction sequence 3.
6) D-Glyceraldehyde 3-phosphate <=> Glycerone phosphate. Reaction R01015 (tpiA), as in step 4 of reaction sequence 3.
7) Glycerone phosphate + D-Glyceraldehyde 3-phosphate <=> D-Fructose 1,6-bisphosphate. Reaction R01068 (U0034_08450, fba), as in step 5 of reaction sequence 3.
8) D-Fructose 1,6-bisphosphate <=> D-Fructose 6-phosphate. Reaction R00762 (U0034_17470, U0034_04205), as in step 6 of reaction sequence 3.

Reaction sequence 16:
1) Chorismate <=> 4-Hydroxybenzoate. 4-Hydroxybenzoate + Pyruvate <=> Chorismate (R01302, EC 4.1.3.40). Catalysed by chorismate lyase: U0034_14870; chorismate lyase / 3-hydroxybenzoate synthase: U0034_05610.
2) 4-Hydroxybenzoate + all-trans-Polyprenyl diphosphate <=> 4-Hydroxy-3-polyprenylbenzoate. all-trans-Polyprenyl diphosphate + 4-Hydroxybenzoate <=> 4-Hydroxy-3-polyprenylbenzoate + Diphosphate (R05000, EC 2.5.1.39). Catalysed by 4-hydroxybenzoate polyprenyltransferase: ubiA (U0034_06135).
3) 4-Hydroxy-3-polyprenylbenzoate <=> 2-Polyprenylphenol. 2-Polyprenylphenol + CO2 <=> 4-Hydroxy-3-polyprenylbenzoate (R04985, EC 4.1.1.98). Catalysed by 4-hydroxy-3-polyprenylbenzoate decarboxylase: U0034_04625; flavin prenyltransferase: U0034_03580, U0034_07190.
4) 2-Polyprenylphenol <=> 2-Polyprenyl-6-hydroxyphenol. 2-Polyprenylphenol + NADPH + H+ + Oxygen <=> 2-Polyprenyl-6-hydroxyphenol + NADP+ + H2O (R08768, EC 1.14.13.240). Catalysed by 2-polyprenylphenol 6-hydroxylase: U0034_07135.
5) 2-Polyprenyl-6-hydroxyphenol <=> 2-Polyprenyl-6-methoxyphenol. 2-Polyprenyl-6-hydroxyphenol + S-Adenosyl-L-methionine <=> 2-Polyprenyl-6-methoxyphenol + S-Adenosyl-L-homocysteine (R08769, EC 2.1.1.222). Catalysed by 2-polyprenyl-6-hydroxyphenyl methylase / 3-demethylubiquinone-9 3-methyltransferase: ubiG (U0034_16135).
6) 2-Polyprenyl-6-methoxyphenol <=> 2-Methoxy-6-all-trans-polyprenyl-1,4-benzoquinol. 2-Polyprenyl-6-methoxyphenol + Oxygen <=> 2-Methoxy-6-all-trans-polyprenyl-1,4-benzoquinol + H2O (R12658, EC 1.14.13.-). Catalysed by 2-octaprenyl-6-methoxyphenol hydroxylase: U0034_06345.
7) 2-Methoxy-6-all-trans-polyprenyl-1,4-benzoquinol <=> 5-Methoxy-2-methyl-3-(all-trans-polyprenyl)benzene-1,4-diol. S-Adenosyl-L-methionine + 2-Methoxy-6-all-trans-polyprenyl-1,4-benzoquinol <=> S-Adenosyl-L-homocysteine + 5-Methoxy-2-methyl-3-(all-trans-polyprenyl)benzene-1,4-diol (R09737, EC 2.1.1.201). Catalysed by demethylmenaquinone methyltransferase / 2-methoxy-6-polyprenyl-1,4-benzoquinol methylase: ubiE (U0034_12510).
8) 5-Methoxy-2-methyl-3-(all-trans-polyprenyl)benzene-1,4-diol <=> 3-Demethylubiquinol. 5-Methoxy-2-methyl-3-(all-trans-polyprenyl)benzene-1,4-diol + Reduced acceptor + Oxygen <=> 3-Demethylubiquinol + Acceptor + H2O (R12067, EC 1.14.99.60). Catalysed by 3-demethoxyubiquinol 3-hydroxylase: coq7 (U0034_06995).
9) 3-Demethylubiquinol <=> Ubiquinol. S-Adenosyl-L-methionine + 3-Demethylubiquinol <=> S-Adenosyl-L-homocysteine + Ubiquinol (R12657, EC 2.1.1.64). Catalysed by 2-polyprenyl-6-hydroxyphenyl methylase / 3-demethylubiquinone-9 3-methyltransferase: ubiG.

Reaction sequence 17:
1) Oxaloacetate + Propanoyl-CoA <=> 2-Methylcitrate. 2-Methylcitrate + CoA <=> Propanoyl-CoA + Oxaloacetate + H2O (R00931, EC 2.3.3.5). Catalysed by 2-methylcitrate synthase: prpC.
2) 2-Methylcitrate <=> 2-Methyl-trans-aconitate. 2-Methylcitrate <=> 2-Methyl-trans-aconitate + H2O (R11263, EC 4.2.1.117). Catalysed by 2-methylcitrate dehydratase (2-methyl-trans-aconitate forming): acnD (U0034_20295).
3) 2-Methyl-trans-aconitate <=> (Z)-But-2-ene-1,2,3-tricarboxylate (R11264, EC 5.3.3.-). Catalysed by 2-methylaconitate isomerase: prpF (U0034_20290).
- Alternative to steps 2-3: 2-Methylcitrate <=> (Z)-But-2-ene-1,2,3-tricarboxylate. 2-Methylcitrate <=> (Z)-But-2-ene-1,2,3-tricarboxylate + H2O (R04424, EC 4.2.1.79). Catalysed by 2-methylcitrate dehydratase: U0034_26830.
4) (Z)-But-2-ene-1,2,3-tricarboxylate <=> (2S,3R)-3-Hydroxybutane-1,2,3-tricarboxylate. (2S,3R)-3-Hydroxybutane-1,2,3-tricarboxylate <=> (Z)-But-2-ene-1,2,3-tricarboxylate + H2O (R04425, EC 4.2.1.99). Catalysed by aconitate hydratase 2 / 2-methylisocitrate dehydratase: acnB; aconitate hydratase A / 2-methylisocitrate dehydratase: acnA.
5) (2S,3R)-3-Hydroxybutane-1,2,3-tricarboxylate <=> Succinate. (2S,3R)-3-Hydroxybutane-1,2,3-tricarboxylate <=> Pyruvate + Succinate (R00409, EC 4.1.3.30). Catalysed by isocitrate/methylisocitrate lyase: aceA (U0034_01910); methylisocitrate lyase: prpB (U0034_20310), prpB (U0034_26845).
6) Succinate <=> Fumarate. Reaction R02164 (sdhA, U0034_26880, sdhC, sdhD), as in step 8 of reaction sequence 4.
7) Fumarate <=> (S)-Malate. Reaction R01082 (U0034_03375, fumC), as in step 9 of reaction sequence 4.
8) (S)-Malate <=> Oxaloacetate. Reaction R00342 (U0034_26855), as in step 10 of reaction sequence 4.

Reaction sequence 18:
1) ADP <=> dADP. dADP + Thioredoxin disulfide + H2O <=> Thioredoxin + ADP (R02017, EC 1.17.4.1). Catalysed by ribonucleoside-diphosphate reductase alpha chain: U0034_06775, U0034_16550; ribonucleoside-diphosphate reductase beta chain: U0034_06770.
2) dADP <=> dATP. ATP + dADP <=> ADP + dATP (R01137, EC 2.7.4.6). Catalysed by nucleoside-diphosphate kinase: ndk (U0034_00010).
3) New starting compound: GDP <=> dGDP. dGDP + Thioredoxin disulfide + H2O <=> GDP + Thioredoxin (R02019, EC 1.17.4.1). Catalysed by ribonucleoside-diphosphate reductase alpha chain: U0034_06775, U0034_16550; ribonucleoside-diphosphate reductase beta chain: U0034_06770.
4) dGDP <=> dGTP. ATP + dGDP <=> ADP + dGTP (R01857, EC 2.7.4.6). Catalysed by nucleoside-diphosphate kinase: ndk.
5) New starting compound: CDP <=> dCDP. dCDP + Thioredoxin disulfide + H2O <=> Thioredoxin + CDP (R02024, EC 1.17.4.1). Catalysed by ribonucleoside-diphosphate reductase alpha chain: U0034_06775, U0034_16550; ribonucleoside-diphosphate reductase beta chain: U0034_06770.
6) dCDP <=> dCTP. ATP + dCDP <=> ADP + dCTP (R02326, EC 2.7.4.6). Catalysed by nucleoside-diphosphate kinase: ndk.
7) New starting compound: UDP <=> dUDP. dUDP + Thioredoxin disulfide + H2O <=> Thioredoxin + UDP (R02018, EC 1.17.4.1). Catalysed by ribonucleoside-diphosphate reductase alpha chain: U0034_06775, U0034_16550; ribonucleoside-diphosphate reductase beta chain: U0034_06770.
8) dUDP <=> dUTP. ATP + dUDP <=> ADP + dUTP (R02331, EC 2.7.4.6). Catalysed by nucleoside-diphosphate kinase: ndk.

Reaction sequence 19:
1) Benzoate <=> (1R,6S)-1,6-Dihydroxycyclohexa-2,4-diene-1-carboxylate. Benzoate + NADH + H+ + Oxygen <=> (1R,6S)-1,6-Dihydroxycyclohexa-2,4-diene-1-carboxylate + NAD+ (R05621, EC 1.14.12.10). Catalysed by benzoate/toluate 1,2-dioxygenase subunit alpha: benA (U0034_22870); benzoate/toluate 1,2-dioxygenase subunit beta: benB (U0034_22865); benzoate/toluate 1,2-dioxygenase reductase component: benC (U0034_22860).
2) (1R,6S)-1,6-Dihydroxycyclohexa-2,4-diene-1-carboxylate <=> Catechol. (1R,6S)-1,6-Dihydroxycyclohexa-2,4-diene-1-carboxylate + NAD+ <=> Catechol + NADH + CO2 + H+ (R00813, EC 1.3.1.25). Catalysed by dihydroxycyclohexadiene carboxylate dehydrogenase: U0034_22855.
3) New starting compound: Toluate <=> cis-1,2-Dihydroxy-4-methylcyclohexa-3,5-diene-1-carboxylate. Toluate + Oxygen + NADH + H+ <=> cis-1,2-Dihydroxy-4-methylcyclohexa-3,5-diene-1-carboxylate + NAD+ (R05290, EC 1.14.12.-). Catalysed by benzoate/toluate 1,2-dioxygenase subunit alpha: benA; benzoate/toluate 1,2-dioxygenase subunit beta: benB; benzoate/toluate 1,2-dioxygenase reductase component: benC.
4) cis-1,2-Dihydroxy-4-methylcyclohexa-3,5-diene-1-carboxylate <=> 4-Methylcatechol. cis-1,2-Dihydroxy-4-methylcyclohexa-3,5-diene-1-carboxylate + NAD+ <=> 4-Methylcatechol + CO2 + NADH + H+ (R05292, EC 1.3.1.67). Catalysed by dihydroxycyclohexadiene carboxylate dehydrogenase: U0034_22855.
5) New starting compound: o-Toluate <=> 1,2-Dihydroxy-6-methylcyclohexa-3,5-dienecarboxylate. o-Toluate + Oxygen + NADH + H+ <=> 1,2-Dihydroxy-6-methylcyclohexa-3,5-dienecarboxylate + NAD+ (R05428, EC 1.14.12.-). Catalysed by benzoate/toluate 1,2-dioxygenase subunit alpha: benA; benzoate/toluate 1,2-dioxygenase subunit beta: benB; benzoate/toluate 1,2-dioxygenase reductase component: benC.

This pathway is Metabolic pathways - Trinickia caryophylli.
KEGG pathway tcar01100
